2751_or_mb1_mdr_rdr_dp_mb2_lib_bz_fix (JorgeAEP/JorgeEspejel_MasterThesis): Transport, Outer Membrane Porin
Organism: an organism or community that the file does not name
88 reactions and 2 genes.
The model file names no subsystems; reactions are grouped by the subsystem or pathway that their identifiers have in BiGG, VMH, KEGG or MetaCyc, so a group may be only a fragment of its pathway.

1. LalaDgluMdapDala (pentapeptide) transport via diffusion (extracellular to periplasm)
   L-alanine-D-glutamate-meso-2,6-diaminoheptanedioate-D-alanine [extracellular space] <=> L-alanine-D-glutamate-meso-2,6-diaminoheptanedioate-D-alanine [periplasm]

2. 4 hydroxyphenylacetate transport via diffusion extracellular to periplasm
   4 Hydroxyphenylacetic acid C8H8O3 [extracellular space] <=> 4 Hydroxyphenylacetic acid C8H8O3 [periplasm]

3. Acetoacetate transport via diffusion (extracellular to periplasm)
   Acetoacetate [extracellular space] <=> Acetoacetate [periplasm]

4. N-Acetyl-D-glucosamine transport via diffusion (extracellular to periplasm)
   N-Acetyl-D-glucosamine [extracellular space] <=> N-Acetyl-D-glucosamine [periplasm]

5. Cisaconitat transport via diffusion extracellular to periplasm
   Cis-Aconitate [extracellular space] <=> Cis-Aconitate [periplasm]

6. Acetate transport via diffusion (extracellular to periplasm)
   Acetate [extracellular space] <=> Acetate [periplasm]

7. Adenine transport via diffusion (extracellular to periplasm)
   Adenine [extracellular space] <=> Adenine [periplasm]

8. Alpha-ketoglutarate transport via diffusion (extracellular to periplasm)
   2-Oxoglutarate [extracellular space] <=> 2-Oxoglutarate [periplasm]

9. L-alanine transport via diffusion (extracellular to periplasm)
   L-Alanine [extracellular space] <=> L-Alanine [periplasm]

10. L-arginine transport via diffusion (extracellular to periplasm)
   L-Arginine [extracellular space] <=> L-Arginine [periplasm]

11. L-asparagine transport via diffusion (extracellular to periplasm)
   L-Asparagine [extracellular space] <=> L-Asparagine [periplasm]

12. L-aspartate transport via diffusion (extracellular to periplasm)
   L-Aspartate [extracellular space] <=> L-Aspartate [periplasm]

13. Beta-alanine transport via diffusion (extracellular to periplasm)
   Beta-Alanine [extracellular space] <=> Beta-Alanine [periplasm]

14. Butanesulfonate transport via diffusion (extracellular to periplasm)
   Butanesulfonate [extracellular space] <=> Butanesulfonate [periplasm]

15. Butyrate transport via diffusion (extracellular to periplasm)
   Butyrate (n-C4:0) [extracellular space] <=> Butyrate (n-C4:0) [periplasm]

16. Cadmium (Cd+2) transport via diffusion (extracellular to periplasm)
   Cadmium [extracellular space] <=> Cadmium [periplasm]

17. Citrate transport via diffusion (extracellular to periplasm)
   Citrate [extracellular space] <=> Citrate [periplasm]

18. CO2 transport via diffusion (extracellular to periplasm)
   CO2 [extracellular space] <=> CO2 [periplasm]
   Genes: none (spontaneous)

19. L-carnitine transport via diffusion (extracellular to periplasm)
   L-Carnitine [extracellular space] <=> L-Carnitine [periplasm]

20. Copper (Cu+1) transport via diffusion (extracellular to periplasm)
   Cu+ [extracellular space] <=> Cu+ [periplasm]

21. Cyanide transport via diffusion (extracellular to periplasm)
   Hydrogen cyanide [extracellular space] <=> Hydrogen cyanide [periplasm]

22. L-cysteine transport via diffusion (extracellular to periplasm)
   L-Cysteine [extracellular space] <=> L-Cysteine [periplasm]

23. Cytidine transport via diffusion (extracellular to periplasm)
   Cytidine [extracellular space] <=> Cytidine [periplasm]

24. Decanoate transport via diffusion (extracellular to periplasm)
   Decanoate (n-C10:0) [extracellular space] <=> Decanoate (n-C10:0) [periplasm]

25. Deoxyribose transport via diffusion extracellular to periplasm
   Deoxyribose [extracellular space] <=> Deoxyribose [periplasm]

26. D-serine transport via diffusion (extracellular to periplasm)
   D-Serine [extracellular space] <=> D-Serine [periplasm]

27. D-lactate transport via diffusion (extracellular to periplasm)
   D-Lactate [extracellular space] <=> D-Lactate [periplasm]

28. Ethanolamine transport via diffusion (extracellular)
   Ethanolamine [extracellular space] <=> Ethanolamine [periplasm]

29. Ethanesulfonate transport via diffusion (extracellular to periplasm)
   Ethanesulfonate [extracellular space] <=> Ethanesulfonate [periplasm]

30. Iron (II) transport via diffusion (extracellular to periplasm)
   Fe2+ [extracellular space] <=> Fe2+ [periplasm]
   Genes: MPMADM_01245

31. Fructoselysine transporter via diffusion (extracellular)
   Fructoselysine [extracellular space] <=> Fructoselysine [periplasm]

32. Fumarate transport via diffusion (extracellular to periplasm)
   Fumarate [extracellular space] <=> Fumarate [periplasm]

33. Glycero-3-phosphocholine transport via diffusion (extracellular to periplasm)
   Sn-Glycero-3-phosphocholine [extracellular space] <=> Sn-Glycero-3-phosphocholine [periplasm]

34. Glycero-3-phospho-1-inositol transport via diffusion (extracellular to periplasm)
   Sn-Glycero-3-phospho-1-inositol [extracellular space] <=> Sn-Glycero-3-phospho-1-inositol [periplasm]

35. Glycerophosphserine transport via diffusion (extracellular to periplasm)
   Glycerophosphoserine [extracellular space] <=> Glycerophosphoserine [periplasm]

36. D-galactonate transport via diffusion (extracellular to periplasm)
   D-Galactonate [extracellular space] <=> D-Galactonate [periplasm]

37. D-galactarte transport via diffusion (extracellular to periplasm)
   D-Galactarate [extracellular space] <=> D-Galactarate [periplasm]

38. D-gluconate transport via diffusion (extracellular to periplasm)
   D-Gluconate [extracellular space] <=> D-Gluconate [periplasm]

39. D-glucuronat transport via diffusion (extracellular to periplasm)
   D-Glucuronate [extracellular space] <=> D-Glucuronate [periplasm]

40. Glucose transport via diffusion (extracellular to periplasm)
   D-Glucose [extracellular space] <=> D-Glucose [periplasm]

41. L-glutamine transport via diffusion (extracellular to periplasm)
   L-Glutamine [extracellular space] <=> L-Glutamine [periplasm]

42. Glycine betaine transport via diffusion (extracellular to periplasm)
   Glycine betaine [extracellular space] <=> Glycine betaine [periplasm]

43. Glycolate transport via diffusion (extracellular to periplasm)
   Glycolate [extracellular space] <=> Glycolate [periplasm]

44. Glycine transport via diffusion (extracellular to periplasm)
   Glycine [extracellular space] <=> Glycine [periplasm]

45. H2O transport via diffusion (extracellular to periplasm)
   H2O [extracellular space] <=> H2O [periplasm]
   Genes: none (spontaneous)

46. Mercury (Hg+2) transport via diffusion (extracellular to periplasm)
   Mercury charged 2 [extracellular space] <=> Mercury charged 2 [periplasm]

47. L-histidine transport via diffusion (extracellular to periplasm)
   L-Histidine [extracellular space] <=> L-Histidine [periplasm]

48. L-homoserine transport via diffusion (extracellular to periplasm)
   L-Homoserine [extracellular space] <=> L-Homoserine [periplasm]

49. Hexanoate transport via diffusion (extracellular to periplasm)
   Hexanoate (n-C6:0) [extracellular space] <=> Hexanoate (n-C6:0) [periplasm]

50. Hypoxanthine transport via diffusion (extracellular to periplasm)
   Hypoxanthine [extracellular space] <=> Hypoxanthine [periplasm]

51. Citrate transport via diffusion extracellular to periplasm
   Isocitrate [extracellular space] <=> Isocitrate [periplasm]

52. L-isoleucine transport via diffusion (extracellular to periplasm)
   L-Isoleucine [extracellular space] <=> L-Isoleucine [periplasm]

53. Isethionate transport via diffusion (extracellular to periplasm)
   Isethionic acid [extracellular space] <=> Isethionic acid [periplasm]

54. L-alanyl-L-glutamate transport via diffusion (extracellular to periplasm)
   L-alanine-L-glutamate [extracellular space] <=> L-alanine-L-glutamate [periplasm]

55. L-lactate transport via diffusion (extracellular to periplasm)
   L-Lactate [extracellular space] <=> L-Lactate [periplasm]

56. D-Malate transport via diffusion (extracellular to periplasm)
   D-Malate [extracellular space] <=> D-Malate [periplasm]

57. Malate transport via diffusion (extracellular to periplasm)
   L-Malate [extracellular space] <=> L-Malate [periplasm]

58. Magnesium (Mg+2) transport via diffusion (extracellular to periplasm)
   Magnesium [extracellular space] <=> Magnesium [periplasm]

59. Mannitol transport via diffusion (extracellular to periplasm)
   D-Mannitol [extracellular space] <=> D-Mannitol [periplasm]

60. Molybdate transport via diffusion (extracellular to periplasm)
   Molybdate [extracellular space] <=> Molybdate [periplasm]

61. Ammonia transport via diffusion (extracellular to periplasm)
   Ammonium [extracellular space] <=> Ammonium [periplasm]
   Genes: none (spontaneous)

62. Nitrate transport via diffusion (extracellular to periplasm)
   Nitrate [extracellular space] <=> Nitrate [periplasm]

63. Oxygen transport via diffusion (extracellular to periplasm)
   O2 [extracellular space] <=> O2 [periplasm]
   Genes: none (spontaneous)

64. Oxaloacetate transport via diffusion extracellular to periplasm, EC 5.3.2.2
   Oxaloacetate [extracellular space] <=> Oxaloacetate [periplasm]

65. Octanoate transport via diffusion (extracellular to periplasm)
   Octanoate (n-C8:0) [extracellular space] <=> Octanoate (n-C8:0) [periplasm]

66. Orotate transport via diffusion (extracellular to periplasm)
   Orotate [extracellular space] <=> Orotate [periplasm]

67. L-phenylalanine transport via diffusion (extracellular to periplasm)
   L-Phenylalanine [extracellular space] <=> L-Phenylalanine [periplasm]

68. Pantothenate transport via diffusion (extracellular to periplasm)
   (R)-Pantothenate [extracellular space] <=> (R)-Pantothenate [periplasm]

69. L-proline transport via diffusion (extracellular to periplasm)
   L-Proline [extracellular space] <=> L-Proline [periplasm]

70. Putrescine transport via diffusion (extracellular to periplasm)
   Putrescine [extracellular space] <=> Putrescine [periplasm]

71. Raffinose transport transport via diffusion extracellular to periplasm
   Raffinose [extracellular space] <=> Raffinose [periplasm]

72. Ribose transport via diffusion (extracellular to periplasm)
   D-Ribose [extracellular space] <=> D-Ribose [periplasm]

73. Selenate transport via diffusion (extracellular to periplasm)
   Selenate [extracellular space] <=> Selenate [periplasm]

74. Shikimate transport via diffusion (extracellular to periplasm)
   Shikimate [extracellular space] <=> Shikimate [periplasm]

75. Selenite transport via diffusion (extracellular to periplasm)
   Selenite [extracellular space] <=> Selenite [periplasm]

76. Sulfate transport via diffusion (extracellular to periplasm)
   Sulfate [extracellular space] <=> Sulfate [periplasm]

77. Spermidine transport via diffusion (extracellular to periplasm)
   Spermidine [extracellular space] <=> Spermidine [periplasm]

78. Sucrose transport transport via diffusion (extracellular to periplasm)
   Sucrose [extracellular space] <=> Sucrose [periplasm]

79. Sucrose transport via permease
   Sucrose [periplasm] => Sucrose [cytosol]
   Genes: MPMADM_04202

80. Sulfoaceate transport via diffusion (extracellular to periplasm)
   Sulfoacetate [extracellular space] <=> Sulfoacetate [periplasm]

81. Thiocyanate transport via diffusion (extracellular to periplasm)
   Thiocyanate [extracellular space] <=> Thiocyanate [periplasm]

82. Tetrathionate transport via diffusion extracellular to periplasm
   Tetrathionate [extracellular space] <=> Tetrathionate [periplasm]

83. Thymidine transport via diffusion (extracellular to periplasm)
   Thymidine [extracellular space] <=> Thymidine [periplasm]

84. Trehalose transport via diffusion (extracellular to periplasm)
   Trehalose [extracellular space] <=> Trehalose [periplasm]

85. L-tryptophan transport via diffusion (extracellular to periplasm)
   L-Tryptophan [extracellular space] <=> L-Tryptophan [periplasm]

86. Tetracycline transport via diffusion (extracellular to periplasm)
   Tetracycline [extracellular space] <=> Tetracycline [periplasm]

87. L-tyrosine transport via diffusion (extracellular to periplasm)
   L-Tyrosine [extracellular space] <=> L-Tyrosine [periplasm]

88. D-xylose transport via diffusion (extracellular to periplasm)
   D-Xylose [extracellular space] <=> D-Xylose [periplasm]

Genes: MPMADM_01245, MPMADM_04202